alpha-Linolenic acid metabolism in Lactobacillus jensenii
Subsystem of Lactobacillus jensenii 208-1 (Tjmoutinho/Lactobacillus), a genome-scale metabolic model of Lactobacillus jensenii. It holds 3 reactions and 2 genes.
The model file names no subsystems; reactions are grouped by the subsystem or pathway that their identifiers have in BiGG, VMH, KEGG or MetaCyc, so a group may be only a fragment of its pathway.

reaction | equation | compartment | EC | gene rule | PMID
rxn07680_c: rxn07680 | NAD + 3-Hydroxy-OPC8-CoA <-> NADH + H+ + 3-Oxo-OPC8-CoA | cytosol | 1.1.1.211, 1.1.1.35 | 596326_._3_._peg_._2480 or 596326_._3_._peg_._458 | -
rxn07688_c: rxn07688 | NAD + 3-Hydroxy-OPC4-CoA <-> NADH + H+ + 3-Oxo-OPC4-CoA | cytosol | 1.1.1.211, 1.1.1.35 | 596326_._3_._peg_._2480 or 596326_._3_._peg_._458 | -
rxn07684_c: rxn07684 | NAD + 3-Hydroxy-OPC6-CoA <-> NADH + H+ + 3-Oxo-OPC6-CoA | cytosol | 1.1.1.211, 1.1.1.35 | 596326_._3_._peg_._2480 or 596326_._3_._peg_._458 | -